AGORA2 Staphylococcus aureus subsp aureus CIG1612: Cell wall biosynthesis
Organism: Staphylococcus aureus subsp aureus CIG1612
74 reactions and 32 genes.

1. CDP-glycerol polyglycerophosphate glycerophosphotransferase
   N-Acetyl-beta-D-mannosaminyl-1,4-N-acetyl-D- glucosaminyldiphosphoundecaprenol + 45 CDPglycerol <-> 45 CMP + 45 proton + Prenol-45n teichoic acid  (cytosol)
   Genes: unknown gene and DH51_RS10105

2. D-alanine-polyphosphoribitol ligase
   45 D-alanine + 45 ATP + Prenol-45n teichoic acid -> 45 AMP + 45 Water + 45 Diphosphate + Prenol-45n teichoic acid-alanine substituted  (cytosol)
   Genes: DH51_RS11320 and DH51_RS11305 and DH51_RS11310 and DH51_RS11315

3. Teichoic acid D-alanine substituted export
   Peptidoglycan polymer (n-1 subunits) + Prenol-45n teichoic acid-alanine substituted <-> glycerol teichoic acid (n=45), linked, D-ala substituted + Undecaprenyl phosphate  (cytosol)
   Genes: (DH51_RS10100 or DH51_RS16725) and (DH51_RS10095 or DH51_RS16730)

4. UDP-N-acetylglucosamine:undecaprenylphosphate N-acetylglucosamine -1-phosphate transferase, EC 2.7.8.33
   UDP-N-acetyl-alpha-D-glucosamine(2-) + Undecaprenyl phosphate -> UMP + Undecaprenyl diphospho N-acetyl-glucosamine  (cytosol)
   Genes: DH51_RS10670

5. Minor teichoic acid synthesis (n=30)
   Water + 30 UDP-N-acetyl-D-galactosamine(2-) + 30 UDPglucose <-> minor teichoic acid (acetylgalactosamine glucose phosphate, n=30) + 30 UDP + 30 UMP  (cytosol)

6. teichuronic acid n=45 unlinked GalNAc-GlcA repeated
   45 UDP-N-acetyl-D-galactosamine(2-) + 45 UDP-D-glucuronate <-> 45 proton + teichuronic acid (GlcA + GalNac, 45 repeating unit) + 45 UDP + 45 UMP  (cytosol)
   Genes: DH51_RS06840 and unknown genes

7. phospho-N-acetylmuramoyl-pentapeptide-transferase (gamma-glutamate), EC 2.7.8.13
   UDP-N-acetylmuramoyl-L-alanyl-gamma-D-glutamyl-L-lysyl-D-alanyl-D-alanine + Undecaprenyl phosphate -> Undecaprenyl-diphospho-N-acetylmuramoyl-L-alanyl-gamma-D-glutamyl-L-lysyl-D-alanyl-D-alanine + UMP  (cytosol)
   Genes: DH51_RS12590

8. UDP-N-acetylglucosamine-N-acetylmuramyl-(pentapeptide)pyrophosphoryl-undecaprenol N-acetylglucosamine transferase, EC 2.4.1.227
   Undecaprenyl-diphospho-N-acetylmuramoyl-L-alanyl-gamma-D-glutamyl-L-lysyl-D-alanyl-D-alanine + UDP-N-acetyl-alpha-D-glucosamine(2-) -> proton + Undecaprenyl-diphospho-N-acetylmuramoyl-(N-acetylglucosamine)-L-alanyl-gamma-D-glutamyl-L-lysyl-D-alanyl-D-alanine + UDP  (cytosol)
   Genes: DH51_RS13980

9. glutamine synthetase (uaaGgla), EC 6.3.1.2
   ATP + Ammonium + Undecaprenyl-diphospho-N-acetylmuramoyl-(N-acetylglucosamine)-L-alanyl-gamma-D-glutamyl-L-lysyl-D-alanyl-D-alanine -> ADP + proton + hydrogenphosphate + Undecaprenyl-diphospho-N-acetylmuramoyl-(N-acetylglucosamine)-L-alanyl-D-isoglutaminyl-L-lysyl-D-alanyl-D-alanine  (cytosol)
   Genes: DH51_RS13250

10. phospho-N-acetylmuramoyl-pentapeptide-transferase (meso-2,6-diaminopimelate), EC 2.7.8.13
   Undecaprenyl phosphate + UDP-N-acetylmuramoyl-L-alanyl-D-glutamyl-meso-2,6-diaminopimeloyl-D-alanyl-D-alanine -> Undecaprenyl-diphospho-N-acetylmuramoyl-L-alanyl-D-glutamyl-meso-2,6-diaminopimeloyl-D-alanyl-D-alanine + UMP  (cytosol)
   Genes: DH51_RS12590

11. UDP-N-acetylglucosamine-N-acetylmuramyl-(pentapeptide)pyrophosphoryl-undecaprenol N-acetylglucosamine transferase, EC 2.4.1.227
   UDP-N-acetyl-alpha-D-glucosamine(2-) + Undecaprenyl-diphospho-N-acetylmuramoyl-L-alanyl-D-glutamyl-meso-2,6-diaminopimeloyl-D-alanyl-D-alanine -> proton + Undecaprenyl-diphospho-N-acetylmuramoyl-(N-acetylglucosamine)-L-ala-D-glu-meso-2,6-diaminopimeloyl-D-ala-D-ala + UDP  (cytosol)
   Genes: DH51_RS13980

12. glutamine synthetase (uaagmda), EC 6.3.1.2
   ATP + Ammonium + Undecaprenyl-diphospho-N-acetylmuramoyl-(N-acetylglucosamine)-L-ala-D-glu-meso-2,6-diaminopimeloyl-D-ala-D-ala -> ADP + proton + hydrogenphosphate + Undecaprenyl-diphospho-N-acetylmuramoyl-(N-acetylglucosamine)-L-alanyl-D-glutaminyl-meso-2,6-diaminopimeloyl-D-alanyl-D-alanine  (cytosol)
   Genes: DH51_RS13250

13. Peptidoglycan subunit synthesis
   Peptidoglycan polymer (n-1 subunits) + proton + Undecaprenyl-diphospho-N-acetylmuramoyl-(N-acetylglucosamine)-L-ala-D-glu-meso-2,6-diaminopimeloyl-D-ala-D-ala -> Peptidoglycan polymer (n subunits) + Carbon dioxide + Undecaprenyl diphosphate  (cytosol)
   Genes: DH51_RS14160 or DH51_RS15890

14. undecaprenyl-diphosphatase, EC 3.6.1.27
   Water + Undecaprenyl diphosphate -> proton + hydrogenphosphate + Undecaprenyl phosphate  (cytosol)
   Genes: DH51_RS10335

15. Teichoic acid glucose substituted export
   Peptidoglycan polymer (n-1 subunits) + Prenol-45n teichoic acid-glucose substituted <-> glycerol teichoic acid (n=45), linked, glucose substituted + Undecaprenyl phosphate  (cytosol)
   Genes: (DH51_RS16725 or DH51_RS10100) and (DH51_RS16730 or DH51_RS10095)

16. Teichoic acid unsubstituted export
   Peptidoglycan polymer (n-1 subunits) + Prenol-45n teichoic acid <-> glycerol teichoic acid (n=45), linked, unsubstituted + Undecaprenyl phosphate  (cytosol)
   Genes: (DH51_RS10095 or DH51_RS16730) and (DH51_RS16725 or DH51_RS10100)

17. Polyglycerol-phosphate alpha-glucosyltransferase
   Prenol-45n teichoic acid + 45 UDPglucose <-> 45 proton + Prenol-45n teichoic acid-glucose substituted + 45 UDP  (cytosol)
   Genes: DH51_RS11825 or DH51_RS09680 or DH51_RS09675

18. glucosamine-1-phosphate N-acetyltransferase, EC 2.3.1.157
   Acetyl-CoA + D-Glucosamine 1-phosphate -> N-Acetyl-D-glucosamine 1-phosphate + Coenzyme A + proton  (cytosol)
   Genes: 931448.3.1072_5_4.peg

19. glutamine synthetase (uaaAgld), EC 6.3.1.2
   ATP + Ammonium + Undecaprenyl-diphospho-N-acetylmuramoyl-(N-acetylglucosamine)-L-alanyl-D-glutamyl-L-lysyl-D-alanyl-D-alanine -> ADP + proton + hydrogenphosphate + Undecaprenyl-diphospho-N-acetylmuramoyl-(N-acetylglucosamine)-L-alanyl-D-glutaminyl-L-lysyl-D-alanyl-D-alanine  (cytosol)
   Genes: DH51_RS13250

20. Hexadecanoyl(palmitoyl)-glycerol-3-phosphate O-acyltransferase
   Glycerol 3-phosphate + fa6coa,Iso-C16:0 CoA Isohexadecanoyl-CoA <-> 1-hexadecanoyl-sn-glycerol 3-phosphate + Coenzyme A  (cytosol)
   Genes: DH51_RS13615 and DH51_RS12825

21. isoheptadecanoyl-UDP-glucosyltransferase (monoglucosyl)
   1,2-Diisoheptadecanoyl-sn-glycerol + UDPglucose <-> proton + Monoglucosyl-1,2 diisoheptadecanoylglycerol + UDP  (cytosol)
   Genes: DH51_RS11720

22. isoheptadecanoyl-UDP-glucosyltransferase (diglucosyl)
   Monoglucosyl-1,2 diisoheptadecanoylglycerol + UDPglucose <-> Diglucosyl-1,2 diisoheptadecanoylglycerol + proton + UDP  (cytosol)
   Genes: DH51_RS11720

23. isoheptadecanoyl-lipoteichoic acid synthesis (n=24), linked, unsubstituted, EC 2.7.8.12
   24 CDPglycerol + Diglucosyl-1,2 diisoheptadecanoylglycerol <-> 24 CMP + 24 proton + Isoheptadecanoyllipoteichoic acid (n=24), linked, unsubstituted  (cytosol)

24. Isoheptadecanoyl-lipoteichoic acid synthesis n=24 linked glucose substituted
   Isoheptadecanoyllipoteichoic acid (n=24), linked, unsubstituted + 24 UDPglucose <-> 24 proton + Isoheptadecanoyllipoteichoic acid (n=24), linked, glucose substituted + 24 UDP  (cytosol)
   Genes: DH51_RS11825 or DH51_RS09680 or DH51_RS09675

25. Isoheptadecanoyl-lipoteichoic acid synthesis n=24 unlinked D-alanine substituted
   24 D-alanine + 24 ATP + Isoheptadecanoyllipoteichoic acid (n=24), linked, unsubstituted -> 24 AMP + 24 Water + Isoheptadecanoyllipoteichoic acid (n=24), linked, D-alanine substituted + 24 Diphosphate  (cytosol)
   Genes: DH51_RS11320

26. isoheptadecanoyl-lipoteichoic acid synthesis (n=24), linked, N-acetylglucosamine substituted, EC 2.7.8.-
   Isoheptadecanoyllipoteichoic acid (n=24), linked, unsubstituted + 24 UDP-N-acetyl-alpha-D-glucosamine(2-) <-> 24 proton + Isoheptadecanoyllipoteichoic acid (n=24), linked, N-acetyl-D-glucosamine + 24 UDP  (cytosol)
   Genes: DH51_RS10670

27. isopentadecanoyl-UDP-glucosyltransferase (monoglucosyl)
   1,2-Diisopentadecanoyl-sn-glycerol + UDPglucose <-> proton + Monoglucosyl-1,2 diisopentadecanoylglycerol + UDP  (cytosol)
   Genes: DH51_RS11720

28. isopentadecanoyl-UDP-glucosyltransferase (diglucosyl)
   Monoglucosyl-1,2 diisopentadecanoylglycerol + UDPglucose <-> Diglucosyl-1,2 diisopentadecanoylglycerol + proton + UDP  (cytosol)
   Genes: DH51_RS11720

29. isotetradecanoyl-UDP-glucosyltransferase (monoglucosyl)
   1,2-Diisotetradecanoyl-sn-glycerol + UDPglucose <-> proton + Monoglucosyl-1,2 diisotetradecanoylglycerol + UDP  (cytosol)
   Genes: DH51_RS11720

30. isotetradecanoyl-UDP-glucosyltransferase (diglucosyl)
   Monoglucosyl-1,2 diisotetradecanoylglycerol + UDPglucose <-> Diglucosyl-1,2 diisotetradecanoylglycerol + proton + UDP  (cytosol)
   Genes: DH51_RS11720

31. isohexadecanoyl-UDP-glucosyltransferase (monoglucosyl)
   1,2-Diisohexadecanoyl-sn-glycerol + UDPglucose <-> proton + Monoglucosyl-1,2 diisohexadecanoylglycerol + UDP  (cytosol)
   Genes: DH51_RS11720

32. isohexadecanoyl-UDP-glucosyltransferase (diglucosyl)
   Monoglucosyl-1,2 diisohexadecanoylglycerol + UDPglucose <-> Diglucosyl-1,2 diisohexadecanoylglycerol + proton + UDP  (cytosol)
   Genes: DH51_RS11720

33. Myristoyl-UDP-glucosyltransferase monoglucosyl
   1,2-Diacyl-sn-glycerol (ditetradecanoyl, n-C14:0) + UDPglucose <-> proton + Monoglucosyl-1,2 dimyristoylglycerol + UDP  (cytosol)
   Genes: DH51_RS11720

34. Myristoyl-UDP-glucosyltransferase diglucosyl
   Monoglucosyl-1,2 dimyristoylglycerol + UDPglucose <-> Diglucosyl-1,2 dimyristoylglycerol + proton + UDP  (cytosol)
   Genes: DH51_RS11720

35. phosphoglucosamine mutase, EC 5.4.2.10
   D-Glucosamine 1-phosphate <-> D-Glucosamine 6-phosphate  (cytosol)
   Genes: 931448.3.2763_3.peg or 931448.3.325_3.peg

36. Palmitoyl-UDP-glucosyltransferase monoglucosyl
   1,2-Diacyl-sn-glycerol (dihexadecanoyl, n-C16:0) + UDPglucose <-> proton + Monoglucosyl-1,2 dipalmitoylglycerol + UDP  (cytosol)
   Genes: DH51_RS11720

37. Palmitoyl-UDP-glucosyltransferase diglucosyl
   Monoglucosyl-1,2 dipalmitoylglycerol + UDPglucose <-> Diglucosyl-1,2 dipalmitoylglycerol + proton + UDP  (cytosol)
   Genes: DH51_RS11720

38. Stearoyl-glycerol-3-phosphate O-acyltransferase
   Glycerol 3-phosphate + Stearoyl-CoA (n-C18:0CoA) -> 1-octadecanoyl-sn-glycerol 3-phosphate + Coenzyme A  (cytosol)
   Genes: DH51_RS13615 and DH51_RS12825

39. Stearoyl-UDP-glucosyltransferase monoglucosyl
   1,2-Diacyl-sn-glycerol (dioctadecanoyl, n-C18:0) + UDPglucose -> proton + Monoglucosyl-1,2 distearoylglycerol + UDP  (cytosol)
   Genes: DH51_RS11720

40. Stearoyl-UDP-glucosyltransferase diglucosyl
   Monoglucosyl-1,2 distearoylglycerol + UDPglucose -> Diglucosyl-1,2 distearoylglycerol + proton + UDP  (cytosol)
   Genes: DH51_RS11720

41. stearoyl-lipoteichoic acid synthesis (n=24), linked, unsubstituted, EC 2.7.8.12
   24 CDPglycerol + Diglucosyl-1,2 distearoylglycerol <-> 24 CMP + 24 proton + Stearoyllipoteichoic acid (n=24), linked, unsubstituted  (cytosol)

42. Stearoyl-lipoteichoic acsd synthesis n=24 linked glucose substituted
   Stearoyllipoteichoic acid (n=24), linked, unsubstituted + 24 UDPglucose <-> 24 proton + Stearoyllipoteichoic acid (n=24), linked, glucose substituted + 24 UDP  (cytosol)
   Genes: DH51_RS09675 or DH51_RS11825 or DH51_RS09680

43. Stearoyl-lipoteichoic acid synthesis n=24 unlinked D-alanine substituted
   24 D-alanine + 24 ATP + Stearoyllipoteichoic acid (n=24), linked, unsubstituted -> 24 AMP + 24 Water + 24 Diphosphate + Stearoyllipoteichoic acid (n=24), linked, D-alanine substituted  (cytosol)
   Genes: DH51_RS11320

44. stearoyl-lipoteichoic acid synthesis (n=24), linked, N-acetylglucosamine substituted, EC 2.7.8.-
   Stearoyllipoteichoic acid (n=24), linked, unsubstituted + 24 UDP-N-acetyl-alpha-D-glucosamine(2-) <-> 24 proton + Stearoyllipoteichoic acid (n=24), linked, N-acetyl-D-glucosamine + 24 UDP  (cytosol)
   Genes: DH51_RS10670

45. Tetradecanoyl-CoA(myristoyl)-glycerol-3-phosphate O-acyltransferase
   Glycerol 3-phosphate + Tetradecanoyl-CoA (n-C14:0CoA) <-> 1-tetradecanoyl-sn-glycerol 3-phosphate + Coenzyme A  (cytosol)
   Genes: DH51_RS13615 and DH51_RS12825

46. anteisoheptadecanoyl-lipoteichoic acid synthesis (n=24), linked, unsubstituted, EC 2.7.8.12
   24 CDPglycerol + Diglucosyl-1,2 dianteisoheptadecanoylglycerol <-> Anteisoheptadecanoyllipoteichoic acid (n=24), linked, unsubstituted + 24 CMP + 24 proton  (cytosol)

47. Anteisoheptadecanoyl-lipoteichoic acid synthesis n=24 linked glucose substituted
   Anteisoheptadecanoyllipoteichoic acid (n=24), linked, unsubstituted + 24 UDPglucose <-> Anteisoheptadecanoyllipoteichoic acid (n=24), linked, glucose substituted + 24 proton + 24 UDP  (cytosol)
   Genes: DH51_RS11825 or DH51_RS09680 or DH51_RS09675

48. Anteisoheptadecanoyl-lipoteichoic acid synthesis n=24 unlinked D-alanine substituted
   Anteisoheptadecanoyllipoteichoic acid (n=24), linked, unsubstituted + 24 D-alanine + 24 ATP -> Anteisoheptadecanoyllipoteichoic acid (n=24), linked, D-alanine substituted + 24 AMP + 24 Water + 24 Diphosphate  (cytosol)
   Genes: DH51_RS11320

49. anteisoheptadecanoyl-lipoteichoic acid synthesis (n=24), linked, N-acetylglucosamine substituted, EC 2.7.8.-
   Anteisoheptadecanoyllipoteichoic acid (n=24), linked, unsubstituted + 24 UDP-N-acetyl-alpha-D-glucosamine(2-) <-> Anteisoheptadecanoyllipoteichoic acid (n=24), linked, N-acetyl-D-glucosamine + 24 proton + 24 UDP  (cytosol)
   Genes: DH51_RS10670

50. Myristoyl-lipoteichoic acid synthesis n=24 linked glucose substituted
   Myristoyllipoteichoic acid (n=24), linked, unsubstituted + 24 UDPglucose <-> 24 proton + Myristoyllipoteichoic acid (n=24), linked, glucose substituted + 24 UDP  (cytosol)
   Genes: DH51_RS11825 or DH51_RS09680 or DH51_RS09675

51. Palmitoyl-lipoteichoic acid synthesis n=24 linked glucose substituted
   Palmitoyllipoteichoic acid (n=24), linked, unsubstituted + 24 UDPglucose <-> 24 proton + Palmitoyllipoteichoic acid (n=24), linked, glucose substituted + 24 UDP  (cytosol)
   Genes: DH51_RS09675 or DH51_RS09680 or DH51_RS11825

52. Anteisopentadecanoyl-lipoteichoic acid synthesis n=24 linked glucose substituted
   Anteisopentadecanoyllipoteichoic acid (n=24), linked, unsubstituted + 24 UDPglucose <-> Anteisopentadecanoyllipoteichoic acid (n=24), linked, glucose substituted + 24 proton + 24 UDP  (cytosol)
   Genes: DH51_RS09680 or DH51_RS11825 or DH51_RS09675

53. Isotetradecanoyl-lipoteichoic acid synthesis n=24 linked glucose substituted
   Isotetradecanoyllipoteichoic acid (n=24), linked, unsubstituted + 24 UDPglucose <-> 24 proton + Isotetradecanoyllipoteichoic acid (n=24), linked, glucose substituted + 24 UDP  (cytosol)
   Genes: DH51_RS09675 or DH51_RS09680 or DH51_RS11825

54. Isopentadecanoyl-lipoteichoic acid synthesis n=24 linked glucose substituted
   Isopentadecanoyllipoteichoic acid (n=24), linked, unsubstituted + 24 UDPglucose <-> 24 proton + Isopentadecanoyllipoteichoic acid (n=24), linked, glucose substituted + 24 UDP  (cytosol)
   Genes: DH51_RS09680 or DH51_RS11825 or DH51_RS09675

55. Isohexadecanoyl-lipoteichoic acid synthesis n=24 linked glucose substituted
   Isohexadecanoyllipoteichoic acid (n=24), linked, unsubstituted + 24 UDPglucose <-> 24 proton + Isohexadecanoyllipoteichoic acid (n=24), linked, glucose substituted + 24 UDP  (cytosol)
   Genes: DH51_RS09675 or DH51_RS11825 or DH51_RS09680

56. Myristoyl-lipoteichoic acid synthesis n=24 unlinked D-alanine substituted
   24 D-alanine + 24 ATP + Myristoyllipoteichoic acid (n=24), linked, unsubstituted -> 24 AMP + 24 Water + Myristoyllipoteichoic acid (n=24), linked, D-alanine substituted + 24 Diphosphate  (cytosol)
   Genes: DH51_RS11320

57. Palmitoyl-lipoteichoic acid synthesis n=24 unlinked D-alanine substituted
   24 D-alanine + 24 ATP + Palmitoyllipoteichoic acid (n=24), linked, unsubstituted -> 24 AMP + 24 Water + Palmitoyllipoteichoic acid (n=24), linked, D-alanine substituted + 24 Diphosphate  (cytosol)
   Genes: DH51_RS11320

58. Anteisopentadecanoyl-lipoteichoic acid synthesis n=24 unlinked D-alanine substituted
   Anteisopentadecanoyllipoteichoic acid (n=24), linked, unsubstituted + 24 D-alanine + 24 ATP -> Anteisopentadecanoyllipoteichoic acid (n=24), linked, D-alanine substituted + 24 AMP + 24 Water + 24 Diphosphate  (cytosol)
   Genes: DH51_RS11320

59. Isotetradecanoyl-lipoteichoic acid synthesis n=24 unlinked D-alanine substituted
   24 D-alanine + 24 ATP + Isotetradecanoyllipoteichoic acid (n=24), linked, unsubstituted -> 24 AMP + 24 Water + Isotetradecanoyllipoteichoic acid (n=24), linked, D-alanine substituted + 24 Diphosphate  (cytosol)
   Genes: DH51_RS11320

60. Isopentadecanoyl-lipoteichoic acid synthesis n=24 unlinked D-alanine substituted
   24 D-alanine + 24 ATP + Isopentadecanoyllipoteichoic acid (n=24), linked, unsubstituted -> 24 AMP + 24 Water + Isopentadecanoyllipoteichoic acid (n=24), linked, D-alanine substituted + 24 Diphosphate  (cytosol)
   Genes: DH51_RS11320

61. Isohexadecanoyl-lipoteichoic acid synthesis n=24 unlinked D-alanine substituted
   24 D-alanine + 24 ATP + Isohexadecanoyllipoteichoic acid (n=24), linked, unsubstituted -> 24 AMP + 24 Water + Isohexadecanoyllipoteichoic acid (n=24), linked, D-alanine substituted + 24 Diphosphate  (cytosol)
   Genes: DH51_RS11320

62. myristoyl-lipoteichoic acid synthesis (n=24), linked, N-acetylglucosamine substituted, EC 2.7.8.-
   Myristoyllipoteichoic acid (n=24), linked, unsubstituted + 24 UDP-N-acetyl-alpha-D-glucosamine(2-) <-> 24 proton + Myristoyllipoteichoic acid (n=24), linked, N-acetyl-D-glucosamine + 24 UDP  (cytosol)
   Genes: DH51_RS10670

63. palmitoyl-lipoteichoic acid synthesis (n=24), linked, N-acetylglucosamine substituted, EC 2.7.8.-
   Palmitoyllipoteichoic acid (n=24), linked, unsubstituted + 24 UDP-N-acetyl-alpha-D-glucosamine(2-) <-> 24 proton + Palmitoyllipoteichoic acid (n=24), linked, N-acetyl-D-glucosamine + 24 UDP  (cytosol)
   Genes: DH51_RS10670

64. anteisopentadecanoyl-lipoteichoic acid synthesis (n=24), linked, N-acetylglucosamine substituted, EC 2.7.8.-
   Anteisopentadecanoyllipoteichoic acid (n=24), linked, unsubstituted + 24 UDP-N-acetyl-alpha-D-glucosamine(2-) <-> Anteisopentadecanoyllipoteichoic acid (n=24), linked, N-acetyl-D-glucosamine + 24 proton + 24 UDP  (cytosol)
   Genes: DH51_RS10670

65. isotetradecanoyl-lipoteichoic acid synthesis (n=24), linked, N-acetylglucosamine substituted, EC 2.7.8.-
   Isotetradecanoyllipoteichoic acid (n=24), linked, unsubstituted + 24 UDP-N-acetyl-alpha-D-glucosamine(2-) <-> 24 proton + Isotetradecanoyllipoteichoic acid (n=24), linked, N-acetyl-D-glucosamine + 24 UDP  (cytosol)
   Genes: DH51_RS10670

66. isopentadecanoyl-lipoteichoic acid synthesis (n=24), linked, N-acetylglucosamine substituted, EC 2.7.8.-
   Isopentadecanoyllipoteichoic acid (n=24), linked, unsubstituted + 24 UDP-N-acetyl-alpha-D-glucosamine(2-) <-> 24 proton + Isopentadecanoyllipoteichoic acid (n=24), linked, N-acetyl-D-glucosamine + 24 UDP  (cytosol)
   Genes: DH51_RS10670

67. isohexadecanoyl-lipoteichoic acid synthesis (n=24), linked, N-acetylglucosamine substituted, EC 2.7.8.-
   Isohexadecanoyllipoteichoic acid (n=24), linked, unsubstituted + 24 UDP-N-acetyl-alpha-D-glucosamine(2-) <-> 24 proton + Isohexadecanoyllipoteichoic acid (n=24), linked, N-acetyl-D-glucosamine + 24 UDP  (cytosol)
   Genes: DH51_RS10670

68. UDP-N-acetylenolpyruvoylglucosamine reductase, EC 1.1.1.158
   proton + Nicotinamide adenine dinucleotide phosphate - reduced + UDP-N-acetyl-3-O-(1-carboxyvinyl)-D-glucosamine -> Nicotinamide adenine dinucleotide phosphate + UDP-N-acetylmuramate  (cytosol)
   Genes: DH51_RS10625

69. UDP-N-acetylmuramoyl-L-alanine synthetase, EC 6.3.2.8
   L-alanine + ATP + UDP-N-acetylmuramate -> ADP + proton + hydrogenphosphate + UDP-N-acetylmuramoyl-L-alanine  (cytosol)
   Genes: DH51_RS15960

70. UDP-N-acetylmuramoyl-L-alanyl-D-glutamate synthetase, EC 6.3.2.9
   ATP + D-Glutamate + UDP-N-acetylmuramoyl-L-alanine -> ADP + proton + hydrogenphosphate + UDP-N-acetylmuramoyl-L-alanyl-D-glutamate  (cytosol)
   Genes: DH51_RS12595

71. UDP-N-acetylmuramoyl-L-alanyl-D-glutamyl-meso-2,6-diaminopimelate synthetase, EC 6.3.2.13
   meso-2,6-Diaminoheptanedioate + ATP + UDP-N-acetylmuramoyl-L-alanyl-D-glutamate -> ADP + proton + hydrogenphosphate + UDP-N-acetylmuramoyl-L-alanyl-D-gamma-glutamyl-meso-2,6-diaminopimelate  (cytosol)

72. UDP-N-acetylmuramoyl-L-alanyl-D-glutamyl-meso-2,6-diaminopimeloyl-D-alanyl-D-alanine synthetase, EC 6.3.2.15
   D-Alanyl-D-alanine + ATP + UDP-N-acetylmuramoyl-L-alanyl-D-gamma-glutamyl-meso-2,6-diaminopimelate -> ADP + proton + hydrogenphosphate + UDP-N-acetylmuramoyl-L-alanyl-D-glutamyl-meso-2,6-diaminopimeloyl-D-alanyl-D-alanine  (cytosol)

73. Undecaprenyl diphosphate synthase, EC 2.5.1.31
   Farnesyl diphosphate + 8 Isopentenyl diphosphate -> 8 Diphosphate + Undecaprenyl diphosphate  (cytosol)
   Genes: DH51_RS13010

74. URFGTT, EC 2.1.1.-
   2-Octaprenyl-6-methoxy-1,4-benzoquinone + S-Adenosyl-L-methionine -> 2-Octaprenyl-3-methyl-6-methoxy-1,4-benzoquinone + S-Adenosyl-L-homocysteine + proton  (cytosol)
   Genes: 931448.3.2016_13.peg or 931448.3.815_13.peg

Genes: DH51_RS10670, DH51_RS11320, DH51_RS11305, DH51_RS11310, DH51_RS11315, DH51_RS10105, 931448.3.1072_5_4.peg, DH51_RS13250, DH51_RS13615, DH51_RS12825, DH51_RS11720, DH51_RS12590, DH51_RS14160, DH51_RS15890, 931448.3.2763_3.peg, 931448.3.325_3.peg, DH51_RS11825, DH51_RS09680, DH51_RS09675, DH51_RS10100, DH51_RS16725, DH51_RS10095, DH51_RS16730, DH51_RS06840, DH51_RS13980, DH51_RS12595, DH51_RS15960, DH51_RS10625, DH51_RS10335, DH51_RS13010, 931448.3.2016_13.peg, 931448.3.815_13.peg